# Cysteine and methionine metabolism - Wolbachia endosymbiont of Drosophila willistoni
KEGG pathway wenw00270
Organism: Wolbachia endosymbiont of Drosophila willistoni (Prokaryotes > Bacteria > Alphaproteobacteria > Wolbachia)
Genes are placed on KEGG's reference pathway by orthology. The organism may not use every step.
Only part of this genome's gene assignments is listed here.
Class: Metabolism > Amino acid metabolism

Cysteine and methionine are sulfur-containing amino acids. Cysteine is synthesized from serine through different pathways in different organism groups. In bacteria and plants, cysteine is converted from serine (via acetylserine) by transfer of hydrogen sulfide. In animals, methionine-derived homocysteine is used as sulfur source and its condensation product with serine (cystathionine) is converted to cysteine. Cysteine is metabolized to pyruvate in multiple routes. Methionine is an essential amino acid, which animals cannot synthesize. In bacteria and plants, methionine is synthesized from aspartate. S-Adenosylmethionine (SAM), synthesized from methionine and ATP, is a methyl group donor in many important transfer reactions including DNA methylation for regulation of gene expression. SAM may also be used to regenerate methionine in the methionine salvage pathway.

Reactions
L-Methionine => S-Adenosyl-L-methionine. Orthophosphate + Diphosphate + S-Adenosyl-L-methionine <=> ATP + L-Methionine + H2O (R00177, EC 2.5.1.6). Catalysed by S-adenosylmethionine synthetase: metK (ABL518_02640).
(S)-2-Aminobutanoate => gamma-L-Glutamyl-L-2-aminobutyrate. ATP + L-Glutamate + (S)-2-Aminobutanoate <=> ADP + Orthophosphate + gamma-L-Glutamyl-L-2-aminobutyrate (R10993, EC 6.3.2.2). Catalysed by glutamate---cysteine ligase: gshA (ABL518_01325).
(2R)-3-Sulfolactate <=> 3-Sulfopyruvate. (2R)-3-Sulfolactate + NAD+ <=> 3-Sulfopyruvate + NADH + H+ (R07136, EC 1.1.1.37). Catalysed by malate dehydrogenase: mdh (ABL518_06445).
